# Vancomycin resistance - Rickettsia prowazekii GvV257
KEGG pathway rpg01502
Organism: Rickettsia prowazekii GvV257 (Prokaryotes > Bacteria > Alphaproteobacteria > Rickettsia)
Projected from a reference pathway through KEGG orthologs, so not all of it need apply to this organism.
Class: Human Diseases > Drug resistance: antimicrobial

Vancomycin (VCM) is a glycopeptide antibiotic agent that inhibits the synthesis of peptidolgycan in the production of bacterial cell walls. It is active in most Gram-positive bacteria and acts by binding to the D-Ala-D-Ala C-terminus of pentapeptide, thus blocking the addition of subunits to the peptidoglycan backbone. The resistance to VCM was first described among enterococci in the late 1980s in Europe. Subsequently, vancomycin-resistant enteococci (VRE) have been observed in many countries. The genes encoding resistance are carried on plasmids that can tranfer themselves from cell to cell and on tranponsons that can jump from plamids to the chromosome. Up to now, at least six resistance operon types are characterized, namely VanA, VanB, VanC, VanD, VanE and VanG. The VanA and VanB operons are detected on plasmids or in the chromosome, whereas the rest are found in the chromosome. In addition, Streptomyces, which is non-pathogenic, non-glycopeptide-producing actinomycete, also shows high-level resistance to VCM. In Streptomyces, novel genes (vanK and vanJ) are characterized with no counterparts found in the resistance clusters of pathogenic bacteria. The expression of vancomycin resistance pathway is induced by the VanS-VanR two component system, and D-Ala-D-Lac or D-Ala-D-Ser dipsipeptides are formed in place of D-Ala-D-Ala dipeptide. Thus, VCM cannot bind to pentadepsipeptide[D-Lac] or pentadepsipeptide[D-Ser]. The D-Ala-D-Lac variation shows high levels of resistance to VCM, especially in VanA type, wheras the D-Ala-D-Ser variation shows low levels of resistance. The modified pepidoglycan can interact with cross-linking enzymes (PBPs), thus cell wall is successfully formed.

Genes
ddl (MA5_02575): D-alanine--D-alanine ligase [K01921; EC 6.3.2.4]
alr (MA5_01820): alanine racemase [K01775; EC 5.1.1.1]
MA5_04220: UDP-N-acetylmuramoylalanyl-D-glutamyl-2,6-diaminopimelate--D-alanyl-D-alanyl ligase [K01929; EC 6.3.2.10]
mraY (MA5_04215): phospho-N-acetylmuramoyl-pentapeptide-transferase [K01000; EC 2.7.8.13]
murG (MA5_03360): undecaprenyldiphospho-muramoylpentapeptide beta-N-acetylglucosaminyltransferase [K02563; EC 2.4.1.227]
